Pichia pastoris genome-scale metabolic model (pkocabas80/iPichia2): Folate Metabolism
Organism: Komagataella pastoris
21 reactions and 12 genes.

reaction | equation | compartment | EC | gene rule | PMID
DHFRim: dihydrofolate reductase, mitochondrial | h+ + NADPH + 7,8-dihydrofolate → NADP+ + tetrahydrofolate | mitochondria | 1.5.1.3 | PAS_chr1-4_0697 | -
GTP89H: GTP 8,9-hydrolase | H2O + h+ + GTP → formamidopyrimidine nucleoside triphosphate | cytosol | 3.5.4.16 | PAS_chr1-1_0062 | -
FAPTPAH: formamidopyrimidine nucleoside triphosphate amidohydrolase | H2O + formamidopyrimidine nucleoside triphosphate → 2 h+ + formate + 2,5-diaminopyrimidine nucleoside triphosphate | cytosol | 3.5.4.16 | PAS_chr1-1_0062 | -
25DAPTPM: 2,5-Diaminopyrimidine nucleoside triphosphate mutase | 2,5-diaminopyrimidine nucleoside triphosphate → 2,5-diamino-6-(5'-triphosphoryl-3',4'-trihydroxy-2'-oxopentyl)-amino-4-oxopyrimidine | cytosol | 3.5.4.16 | PAS_chr1-1_0062 | -
OXPTPH: 2-Amino-4-hydroxy-6-(erythro-1,2,3-trihydroxypropyl) dihydropteridine triphosphate hydrolase | 2,5-diamino-6-(5'-triphosphoryl-3',4'-trihydroxy-2'-oxopentyl)-amino-4-oxopyrimidine → H2O + 2-amino-4-hydroxy-6-(erythro-1,2,3-trihydroxypropyl)dihydropteridine triphosphate | cytosol | 3.5.4.16 | PAS_chr1-1_0062 | -
FTHFLi: formate-tetrahydrofolate ligase | ATP + formate + tetrahydrofolate → phosphate + ADP + 10-formyltetrahydrofolate | cytosol | 6.3.4.3 | PAS_chr1-4_0632 | -
MTHFC: methenyltetrahydrofolate cyclohydrolase | H2O + 5,10-methenyltetrahydrofolate ⇌ h+ + 10-formyltetrahydrofolate | cytosol | 3.5.4.9 | PAS_chr1-4_0632 | -
FOLR2m: folate reductase | NADP+ + 7,8-dihydrofolate ⇌ h+ + NADPH + folate | mitochondria | 1.5.1.3 | PAS_chr1-4_0697 | -
FOLR: 5,6,7,8-Tetrahydrofolate:NADP+ oxidoreductase | 2 h+ + 2 NADPH + folate → 2 NADP+ + tetrahydrofolate | mitochondria | 1.5.1.3 | PAS_chr1-4_0697 | -
ADCS: 4-amino-4-deoxychorismate synthase | l-glutamine + chorismate → l-glutamate + 4-amino-4-deoxychorismate | cytosol | 2.6.1.85 | PAS_chr2-2_0075 | -
ADCL: 4-aminobenzoate synthase | 4-amino-4-deoxychorismate → h+ + pyruvate + 4-aminobenzoate | cytosol | 4.1.3.38 | PAS_chr4_0940 | -
DHFS: dihydrofolate synthase | l-glutamate + ATP + dihydropteroate → h+ + phosphate + ADP + 7,8-dihydrofolate | cytosol | 6.3.2.12 | PAS_chr1-4_0009 | -
THFGLUS: Tetrahydrofolate:L-glutamate gamma-ligase (ADP-forming) | l-glutamate + ATP + tetrahydrofolate ⇌ h+ + phosphate + ADP + tetrahydrofolyl-[glu](2) | cytosol | 6.3.2.17 | PAS_chr4_0196 | -
DHNPAm: dihydroneopterin aldolase | dihydroneopterin → 2-amino-4-hydroxy-6-hydroxymethyl-7,8-dihydropteridine + glycolaldehyde | mitochondria | 4.1.2.25 | PAS_chr2-2_0302 | -
DHPSm: dihydropteroate synthase, mitochondrial | 2-amino-4-hydroxy-6-hydroxymethyl-7,8-dihydropteridine + 4-aminobenzoate → H2O + dihydropteroate | mitochondria | 2.5.1.15 | PAS_chr2-2_0302 | -
HPPKm: 2-amino-4-hydroxy-6-hydroxymethyldihydropteridine diphosphokinase, mitochondrial | ATP + 2-amino-4-hydroxy-6-hydroxymethyl-7,8-dihydropteridine → h+ + AMP + 2-amino-4-hydroxy-6-hydroxymethyl-7,8-dihydropteridine diphosphate | mitochondria | 2.7.6.3 | PAS_chr2-2_0302 | -
FOLD3m: dihydropteroate synthase, mitochondrial | 2-amino-4-hydroxy-6-hydroxymethyl-7,8-dihydropteridine diphosphate + 4-aminobenzoate → diphosphate + dihydropteroate | mitochondria | 2.5.1.15 | PAS_chr2-2_0302 | -
MTHFD: methylenetetrahydrofolate dehydrogenase (NADP) | NADP+ + 5,10-methylenetetrahydrofolate ⇌ NADPH + 5,10-methenyltetrahydrofolate | cytosol | 1.5.1.5 | PAS_chr1-3_0220 or PAS_chr1-4_0632 | -
MTHFD2i: methylenetetrahydrofolate dehydrogenase (NAD) | nad+ + 5,10-methylenetetrahydrofolate → NADH + 5,10-methenyltetrahydrofolate | cytosol | 1.5.1.15 | PAS_chr1-3_0220 | -
MTHFR3: 5,10-methylenetetrahydrofolatereductase (NADPH) | h+ + NADPH + 5,10-methylenetetrahydrofolate → NADP+ + 5-methyltetrahydrofolate | cytosol | 1.5.1.20 | PAS_chr2-2_0145 or PAS_chr2-2_0182 | -
THFATm: tetrahydrofolate aminomethyltransferase, mitochondrial | H2O + 5,10-methenyltetrahydrofolate → h+ + 5-formyltetrahydrofolate | mitochondria | 2.1.2.10 | PAS_chr2-2_0492 | -

Genes: PAS_chr1-4_0697, PAS_chr2-2_0302, PAS_chr1-4_0632, PAS_chr1-1_0062, PAS_chr4_0940, PAS_chr2-2_0075, PAS_chr1-4_0009, PAS_chr1-3_0220, PAS_chr2-2_0145, PAS_chr2-2_0182, PAS_chr2-2_0492, PAS_chr4_0196